NeL1_transposed_filled_constrained (YahyaFarooqi/AntiGEM): Cofactor and Prosthetic Group Biosynthesis
Organism: Bacillus subtilis subsp. subtilis str. 168
24 reactions and 24 genes.
The model file names no subsystems; reactions are grouped by the subsystem or pathway that their identifiers have in BiGG, VMH, KEGG or MetaCyc, so a group may be only a fragment of its pathway.

1. 4-amino-4-deoxychorismate synthase, EC 2.6.1.85
   Chorismate + L-Glutamine → 4-amino-4-deoxychorismate + L-Glutamate  (cytosol)
   Genes: pabB and pabA
   Rhea 11672, 11675; KEGG R01716; MetaNetX MNXR95440

2. 4-aminobenzoate synthase, EC 4.1.3.38
   4-amino-4-deoxychorismate → 4-Aminobenzoate + H+ + Pyruvate  (cytosol)
   Genes: pabC
   Rhea 16201, 16203; KEGG R05553; MetaNetX MNXR95436

3. 1-deoxy-D-xylulose 5-phosphate synthase, EC 2.2.1.7
   Glyceraldehyde 3-phosphate + H+ + Pyruvate → CO2 + 1-deoxy-D-xylulose 5-phosphate  (cytosol)
   Genes: dxs
   Rhea 12605, 12607; KEGG R05636; MetaNetX MNXR97831

4. 1-deoxy-D-xylulose reductoisomerase, EC 1.1.1.267
   1-deoxy-D-xylulose 5-phosphate + H+ + NADPH → 2-C-methyl-D-erythritol 4-phosphate + NADP+  (cytosol)
   Genes: dxr
   Rhea 13720, 13717; KEGG R05688; MetaNetX MNXR97830

5. 2-C-methyl-D-erythritol 4-phosphate cytidylyltransferase, EC 2.7.7.60
   2-C-methyl-D-erythritol 4-phosphate + CTP + H+ → 4-(cytidine 5'-diphospho)-2-C-methyl-D-erythritol + Diphosphate  (cytosol)
   Genes: ispD
   Rhea 13430, 13429; KEGG R05633; MetaNetX MNXR96807

6. 4-(cytidine 5'-diphospho)-2-C-methyl-D-erythritol kinase, EC 2.7.1.148
   4-(cytidine 5'-diphospho)-2-C-methyl-D-erythritol + ATP → 2-phospho-4-(cytidine 5'-diphospho)-2-C-methyl-D-erythritol + ADP + H+  (cytosol)
   Genes: ispE
   Rhea 18437, 18440; KEGG R05634; MetaNetX MNXR96558

7. 2-C-methyl-D-erythritol 2,4-cyclodiphosphate synthase, EC 4.6.1.12
   2-phospho-4-(cytidine 5'-diphospho)-2-C-methyl-D-erythritol → 2-C-methyl-D-erythritol 2,4-cyclodiphosphate + CMP  (cytosol)
   Genes: ispF
   Rhea 23864, 23867; KEGG R05637; MetaNetX MNXR101424

8. 2C-methyl-D-erythritol 2,4 cyclodiphosphate dehydratase
   2-C-methyl-D-erythritol 2,4-cyclodiphosphate + NADH → 1-hydroxy-2-methyl-2-(E)-butenyl 4-diphosphate + H2O + NAD+  (cytosol)
   Genes: ispG
   MetaNetX MNXR101448

9. 1-hydroxy-2-methyl-2-(E)-butenyl 4-diphosphate reductase (dmpp), EC 1.17.1.2
   1-hydroxy-2-methyl-2-(E)-butenyl 4-diphosphate + H+ + NADH → Dimethylallyl diphosphate + H2O + NAD+  (cytosol)
   Genes: ispH
   MetaNetX MNXR97524

10. Dimethylallyltranstransferase, EC 2.5.1.1
   Dimethylallyl diphosphate + Isopentenyl diphosphate → Geranyl diphosphate + Diphosphate  (cytosol)
   Genes: ispA
   Rhea 22410, 22409; KEGG R01658; MetaNetX MNXR97512

11. Geranyltranstransferase, EC 2.5.1.10
   Geranyl diphosphate + Isopentenyl diphosphate → Farnesyl diphosphate + Diphosphate  (cytosol)
   Genes: ispA
   Rhea 19361, 19364; KEGG R02003; MetaNetX MNXR99634

12. 1-hydroxy-2-methyl-2-(E)-butenyl 4-diphosphate reductase (ipdp), EC 1.17.1.2
   1-hydroxy-2-methyl-2-(E)-butenyl 4-diphosphate + H+ + NADH → H2O + Isopentenyl diphosphate + NAD+  (cytosol)
   Genes: ispH
   MetaNetX MNXR100874

13. Dihydrofolate synthase, EC 6.3.2.12, 6.3.2.17
   ATP + Dihydropteroate + L-Glutamate → ADP + 7,8-Dihydrofolate + H+ + Phosphate  (cytosol)
   Genes: folC
   Rhea 23585, 23587; KEGG R02237; MetaNetX MNXR140043

14. Dihydrofolate reductase, EC 1.5.1.3
   7,8-Dihydrofolate + H+ + NADPH ⇌ NADP+ + 5,6,7,8-Tetrahydrofolate  (cytosol)
   Genes: dfrA
   Rhea 15010, 15009; KEGG R00939; MetaNetX MNXR97401

15. L-aspartate oxidase, EC 1.4.3.16
   L-Aspartate + O2 → Hydrogen peroxide + H+ + Iminoaspartate  (cytosol)
   Genes: nadB
   Rhea 25879, 25878; KEGG R00481; MetaNetX MNXR96094

16. Quinolinate synthase, EC 2.5.1.72
   Dihydroxyacetone phosphate + Iminoaspartate → 2 H2O + Phosphate + Quinolinate  (cytosol)
   Genes: nadA
   Rhea 25889, 25891; KEGG R04292; MetaNetX MNXR103400

17. Nicotinate-nucleotide diphosphorylase (carboxylating), EC 2.4.2.19
   2 H+ + 5-Phospho-alpha-D-ribose 1-diphosphate + Quinolinate → CO2 + Nicotinate D-ribonucleotide + Diphosphate  (cytosol)
   Genes: nadC
   Rhea 12735, 12733; KEGG R03348; MetaNetX MNXR101980

18. GTP cyclohydrolase I, EC 3.5.4.16
   GTP + H2O → 2-Amino-4-hydroxy-6-(erythro-1,2,3-trihydroxypropyl)dihydropteridine triphosphate + Formate + H+  (cytosol)
   Genes: folEA
   Rhea 17476, 17473; KEGG R00424; MetaNetX MNXR100453

19. NAD kinase, EC 2.7.1.23
   ATP + NAD+ → ADP + H+ + NADP+  (cytosol)
   Genes: ppnKA
   Rhea 18631, 18632; KEGG R00104; MetaNetX MNXR101882

20. NAD synthase (nh3), EC 6.3.5.1, 6.3.1.5
   ATP + Deamino-NAD+ + Ammonium → AMP + H+ + NAD+ + Diphosphate  (cytosol)
   Genes: nadE
   Rhea 21188, 21190; KEGG R00189; MetaNetX MNXR101897

21. O-succinylbenzoate-CoA synthase, EC 4.2.1.113
   2-Succinyl-6-hydroxy-2,4-cyclohexadiene-1-carboxylate → H2O + O-Succinylbenzoate  (cytosol)
   Genes: menC
   Rhea 10196, 10199; KEGG R04031; MetaNetX MNXR108605

22. O-succinylbenzoate-CoA ligase, EC 6.2.1.26
   ATP + CoA + O-Succinylbenzoate → AMP + Diphosphate + O-Succinylbenzoyl-CoA  (cytosol)
   Genes: menE
   Rhea 17012, 17011; KEGG R04030; MetaNetX MNXR104612

23. Naphthoate synthase, EC 4.1.3.36
   O-Succinylbenzoyl-CoA → CoA + 1,4-Dihydroxy-2-naphthoate  (cytosol)
   Genes: menB
   Rhea 15526, 15528; KEGG R04150; MetaNetX MNXR102012

24. Isochorismate synthase, EC 5.4.4.2
   Chorismate ⇌ Isochorismate  (cytosol)
   Genes: menF or dhbC
   Rhea 18986, 18985; KEGG R01717; MetaNetX MNXR100784

Genes: pabC, pabB, pabA, nadB, ispE, dfrA, folC, ispA, ispH, folEA, dxr, dxs, ispF, ppnKA, nadE, ispG, ispD, nadC, menB, nadA, menE, menC, menF, dhbC